Lactobacillus acetotolerans strain UBA4840 (Tjmoutinho/Lactobacillus): Porphyrin and chlorophyll metabolism
Organism: Lactobacillus acetotolerans
15 reactions and 2 genes.
The model file names no subsystems; reactions are grouped by the subsystem or pathway that their identifiers have in BiGG, VMH, KEGG or MetaCyc, so a group may be only a fragment of its pathway.

1. L-Glutamate:tRNA(Glu) ligase (AMP-forming) (rxn06937_c), EC 6.1.1.17, 6.1.1.24
   ATP + L-Glutamate + tRNA-Glu => PPi + AMP + H+ + L-Glutamyl-tRNA-Glu  (cytosol)
   Genes: 1600_._18_._peg_._1126 or 1600_._18_._peg_._599

2. ATP:cobinamide Cobeta-adenosyltransferase (rxn05029_c), EC 2.5.1.17
   ATP + H+ + Cobinamide => Triphosphate + Adenosyl cobinamide  (cytosol)

3. Adenosyl cobinamide kinase (rxn03536_c), EC 2.7.1.156
   ATP + Adenosyl cobinamide => ADP + H+ + Adenosyl cobinamide phosphate  (cytosol)

4. Adenosyl cobinamide phosphate guanyltransferase (rxn03537_c), EC 2.7.7.62
   GTP + Adenosyl cobinamide phosphate => PPi + H+ + Adenosylcobinamide-GDP  (cytosol)

5. Adenosylcobalamin 5'-phosphate synthase (rxn03538_c), EC 2.7.8.26
   alpha-Ribazole + Adenosylcobinamide-GDP => H+ + GMP + Calomide  (cytosol)

6. protoheme ferro-lyase (protoporphyrin-forming) (rxn00224_c), EC 4.99.1.1
   Heme + 2 H+ => Protoporphyrin + Fe2+  (cytosol)

7. Protoporphyrinogen-IX:oxygen oxidoreductase (rxn02304_c), EC 1.3.3.4
   6 H2O + 2 Protoporphyrin => 3 O2 + 2 ProtoporphyrinogenIX  (cytosol)

8. Coproporphyrinogen:oxygen oxidoreductase(decarboxylating) (rxn02303_c), EC 1.3.3.3
   2 H2O + 2 CO2 + ProtoporphyrinogenIX => O2 + 2 H+ + CoproporphyrinogenIII  (cytosol)

9. Uroporphyrinogen-III carboxy-lyase (rxn02288_c), EC 4.1.1.37
   4 CO2 + CoproporphyrinogenIII => 4 H+ + UroporphyrinogenIII  (cytosol)

10. S-Adenosyl-L-methionine:uroporphyrin-III C-methyltransferase (rxn02287_c), EC 2.1.1.107
   2 S-Adenosyl-L-methionine + UroporphyrinogenIII => 2 S-Adenosyl-homocysteine + H+ + Precorrin 2  (cytosol)

11. S-Adenosyl-L-methionine:uroporphyrin-III C-methyltransferase (rxn02774_c), EC 1.3.1.76
   NAD + Precorrin 2 => NADH + 2 H+ + Sirohydrochlorin  (cytosol)

12. S-Adenosyl-L-methionine:uroporphyrin-III C-methyltransferase (rxn02056_c), EC 4.99.1.4
   Sirohydrochlorin + Fe2+ => 2 H+ + Siroheme  (cytosol)

13. Fe(II):oxygen oxidoreductase (rxn00056_c), EC 1.16.3.1
   2 H2O + 4 fe3 => O2 + 4 H+ + 4 Fe2+  (cytosol)

14. Nicotinate-nucleotide:dimethylbenzimidazole phospho-D-ribosyltransferase (rxn02897_c), EC 2.4.2.21
   Nicotinate ribonucleotide + Dimethylbenzimidazole => H+ + Niacin + alpha-Ribazole 5'-phosphate  (cytosol)

15. alpha-ribazole 5-phosphate phosphatase (rxn03150_c), EC 3.1.3.73
   H2O + alpha-Ribazole 5'-phosphate => Phosphate + alpha-Ribazole  (cytosol)

Genes: 1600_._18_._peg_._1126, 1600_._18_._peg_._599